A KEGG organism pathway
Organism: Mycobacterium canettii CIPT 140070010 (Prokaryotes > Bacteria > Actinomycetota > Mycobacterium)
The steps and any description are KEGG's general ones. This genome's genes are matched to them by orthology.

Reaction sequence 1:
1. D-Glucose 1-phosphate => dTDP-glucose. dTTP + D-Glucose 1-phosphate <=> Diphosphate + dTDP-glucose (R02328, EC 2.7.7.24). Catalysed by glucose-1-phosphate thymidylyltransferase: rmlA (BN42_20063).
2. dTDP-glucose => dTDP-4-oxo-6-deoxy-D-glucose. dTDP-glucose <=> dTDP-4-oxo-6-deoxy-D-glucose + H2O (R06513, EC 4.2.1.46). Catalysed by dTDP-glucose 4,6-dehydratase: rfbB (BN42_90307), rmlB (BN42_50143).
3. dTDP-4-oxo-6-deoxy-D-glucose <=> dTDP-4-dehydro-beta-L-rhamnose (R06514, EC 5.1.3.13). Catalysed by dTDP-4-dehydrorhamnose 3,5-epimerase: rmlC (BN42_50144).
4. dTDP-4-dehydro-beta-L-rhamnose => dTDP-L-rhamnose. dTDP-L-rhamnose + NADP+ <=> dTDP-4-dehydro-beta-L-rhamnose + NADPH + H+ (R02777, EC 1.1.1.133). Catalysed by dTDP-4-dehydrorhamnose reductase: rmlD (BN42_41317).

Further reactions:
dTDP-6-deoxy-beta-L-talose <=> dTDP-L-rhamnose (R10279, EC 5.1.3.25). Catalysed by dTDP-L-rhamnose 4-epimerase: galeE3 (BN42_20274).

Name of this pathway: Polyketide sugar unit biosynthesis - Mycobacterium canettii CIPT 140070010
KEGG pathway mcx00523
Class: Metabolism > Metabolism of terpenoids and polyketides

Modules complete in this genome:
dTDP-L-Rha biosynthesis, Glc-1P => dTDP-L-Rha (M00793)
